A KEGG organism pathway
Organism: Glaesserella parasuis SH03 (Prokaryotes > Bacteria > other Gammaproteobacteria > Glaesserella)
Projected from a reference pathway through KEGG orthologs, so not all of it need apply to this organism.

## Interactions and regulation (reference wiring, genes placed by orthology)
* beta-Lactam antibiotics inhibits JL26_11180 [mrdA], JL26_05495 [ftsI] and the complex of JL26_05955 [acrB] + JL26_05950 [acrA].
* beta-Lactam antibiotics indirectly activates JL26_00710 [ampG] and oppB group (oppB, JL26_01820 [oppA], JL26_01830 [oppC], JL26_01835 [oppF]).
* oppB group indirectly activates JL26_01905 [nagZ].
* JL26_00710 [ampG] indirectly activates JL26_01905 [nagZ].

## Genes
* JL26_00710: hypothetical protein [K08218]
* JL26_01905: beta-hexosaminidase [K01207; EC 3.2.1.52]
* JL26_01820: peptide ABC transporter substrate-binding protein [K15580]
* oppB (JL26_01825): oligopeptide transporter permease [K15581]
* JL26_01830: peptide ABC transporter permease [K15582]
* JL26_01835: microcin ABC transporter ATP-binding protein [K10823, K15583]
* JL26_05950: membrane protein [K03585]
* JL26_05955: transporter [K18138]
* JL26_11180: penicillin-binding protein 2 [K05515; EC 3.4.16.4]
* JL26_05495: cell division protein FtsI [K03587; EC 3.4.16.4]

The pathway described above: beta-Lactam resistance - Glaesserella parasuis SH03
KEGG pathway hpas01501
Class: Human Diseases > Drug resistance: antimicrobial
